One subsystem of Generated from BioCyc Pathway/Genome Database (SystemsBioinformatics/pub-data), a genome-scale metabolic model of an organism or community that the file does not name: 8 reactions and 2 genes.
The model file names no subsystems; reactions are grouped by the subsystem or pathway that their identifiers have in BiGG, VMH, KEGG or MetaCyc, so a group may be only a fragment of its pathway.

- an L-arginyl-[tRNAArg] + an N-terminal L-glutamyl-[protein] -> a tRNAArg + an N-terminal L-arginiyl-L-glutamyl-[protein] + H+ in the CCO-CYTOSOL. RXN-17888 (EC 2.3.2.8), encoded by BP3443.
- an L-arginyl-[tRNAArg] + an N-terminal L-aspartyl-[protein] <-> a tRNAArg + an N-terminal L-arginiyl-L-aspartyl-[protein] + H+ in the CCO-CYTOSOL. RXN-17889 (EC 2.3.2.8), encoded by BP3443.
- an N-terminal-L-methionyl-L-cysteinyl-[protein] + H2O -> an N-terminal L-cysteinyl-[protein] + L-methionine in the CCO-CYTOSOL. RXN-17874 (EC 3.4.11.18), encoded by BP1418.
- an N-terminal L-cysteinyl-[protein] + hydrogen peroxide -> an N-terminal 3-sulfeno-L-alanyl-[protein] + H2O in the CCO-CYTOSOL. RXN-17881, no gene assigned.
- an N-terminal 3-sulfeno-L-alanyl-[protein] + hydrogen peroxide -> an N-terminal 3-sulfino-L-alanyl-[protein] + H2O in the CCO-CYTOSOL. RXN-17882, no gene assigned.
- an L-arginyl-[tRNAArg] + an N-terminal 3-sulfino-L-alanyl-[protein] -> a tRNAArg + an N-terminal L-arginiyl-3-sulfino-L-alanyl-[protein] + H+ in the CCO-CYTOSOL. RXN-17890 (EC 2.3.2.8), encoded by BP3443.
- an N-terminal 3-sulfino-L-alanyl-[protein] + hydrogen peroxide -> an N-terminal 3-sulfo-L-alanyl-[protein] + H2O + H+ in the CCO-CYTOSOL. RXN-17883, no gene assigned.
- an L-arginyl-[tRNAArg] + an N-terminal 3-sulfo-L-alanyl-[protein] -> a tRNAArg + an N-terminal L-arginiyl-3-sulfo-L-alanyl-[protein] + H+ in the CCO-CYTOSOL. RXN-17891 (EC 2.3.2.8), encoded by BP3443.

Genes: BP3443, BP1418

Subsystem: Arg/N-end rule pathway (eukaryotic)